Glycerolipid metabolism in Saccharomyces cerevisiae S288C (part 1 of 2)
Subsystem of Model Exported from COBRA Toolbox (hongzhonglu/yeast_GEM_multi_omics_analysis), a genome-scale metabolic model of Saccharomyces cerevisiae S288C. It holds 294 reactions and 24 genes.

reaction | equation | compartment | EC | gene rule | PMID
r_0164: alcohol dehydrogenase (glycerol, NADP) | D-glyceraldehyde + H+ + NADPH -> glycerol + NADP(+) | cytoplasm | - | YPR1 [YDR368W] or GRE3 [YHR104W] | -
r_0354: dihydroxyacetone kinase | ATP + glycerone -> ADP + dihydroxyacetone phosphate + H+ | cytoplasm | - | DAK2 [YFL053W] or DAK1 [YML070W] | -
r_0489: glycerol-3-phosphatase | glycerol 3-phosphate + H2O -> glycerol + phosphate | cytoplasm | - | GPP2 [YER062C] or GPP1 [YIL053W] | -
r_2308: glycerol-3-phosphate acyltransferase (16:0), ER membrane | 2 H+ + palmitoyl-CoA + glycerol 3-phosphate -> CoA + 1-acyl-sn-glycerol 3-phosphate (16:0) | cytoplasm | - | SCT1 [YBL011W] or GPT2 [YKR067W] | -
r_2332: 1-acyl-sn-glycerol-3-phosphate acyltransferase (1-16:0, 2-16:1), ER membrane | palmitoleoyl-CoA(4-) + 1-acyl-sn-glycerol 3-phosphate (16:0) -> CoA + phosphatidate (1-16:0, 2-16:1) | cytoplasm | - | ALE1 [YOR175C] | -
r_2344: PA phosphatase (1-16:0, 2-16:1), ER membrane | H2O + phosphatidate (1-16:0, 2-16:1) -> 2 H+ + phosphate + diglyceride (1-16:0, 2-16:1) | cytoplasm | - | PAH1 [YMR165C] | -
r_2368: diacylglycerol acyltransferase (1-16:0, 2-16:1, 3-16:0), ER membrane | palmitoyl-CoA + diglyceride (1-16:0, 2-16:1) -> CoA + triglyceride (1-16:0, 2-16:1, 3-16:0) | cytoplasm | - | ARE1 [YCR048W] or ARE2 [YNR019W] or DGA1 [YOR245C] | -
r_2376: diacylglycerol acyltransferase (1-16:0, 2-16:1, 3-16:1), ER membrane | palmitoleoyl-CoA(4-) + diglyceride (1-16:0, 2-16:1) -> CoA + triglyceride (1-16:0, 2-16:1, 3-16:1) | cytoplasm | - | ARE1 [YCR048W] or ARE2 [YNR019W] or DGA1 [YOR245C] | -
r_2884: PE (1-16:0, 2-16:1) diacylglycerol (1-16:0, 2-16:1) acyltransferase, ER membrane | diglyceride (1-16:0, 2-16:1) + phosphatidylethanolamine (1-16:0, 2-16:1) <-> triglyceride (1-16:0, 2-16:1, 3-16:1) + 1-acylglycerophosphoethanolamine (16:0) | cytoplasm | - | LRO1 [YNR008W] | -
r_2885: PE (1-16:1, 2-16:1) diacylglycerol (1-16:0, 2-16:1) acyltransferase, ER membrane | diglyceride (1-16:0, 2-16:1) + phosphatidylethanolamine (1-16:1, 2-16:1) <-> triglyceride (1-16:0, 2-16:1, 3-16:1) + 1-acylglycerophosphoethanolamine (16:1) | cytoplasm | - | LRO1 [YNR008W] | -
r_2886: PE (1-18:0, 2-16:1) diacylglycerol (1-16:0, 2-16:1) acyltransferase, ER membrane | diglyceride (1-16:0, 2-16:1) + phosphatidylethanolamine (1-18:0, 2-16:1) <-> triglyceride (1-16:0, 2-16:1, 3-16:1) + 1-acylglycerophosphoethanolamine (18:0) | cytoplasm | - | LRO1 [YNR008W] | -
r_2887: PE (1-18:1, 2-16:1) diacylglycerol (1-16:0, 2-16:1) acyltransferase, ER membrane | diglyceride (1-16:0, 2-16:1) + phosphatidylethanolamine (1-18:1, 2-16:1) <-> triglyceride (1-16:0, 2-16:1, 3-16:1) + 1-acylglycerophosphoethanolamine (18:1) | cytoplasm | - | LRO1 [YNR008W] | -
r_2948: PC (1-16:0, 2-16:1) diacylglycerol (1-16:0, 2-16:1) acyltransferase, ER membrane | diglyceride (1-16:0, 2-16:1) + phosphatidylcholine (1-16:0, 2-16:1) <-> triglyceride (1-16:0, 2-16:1, 3-16:1) + 1-acylglycerophosphocholine (16:0) | cytoplasm | - | LRO1 [YNR008W] | -
r_2949: PC (1-16:1, 2-16:1) diacylglycerol (1-16:0, 2-16:1) acyltransferase, ER membrane | diglyceride (1-16:0, 2-16:1) + phosphatidylcholine (1-16:1, 2-16:1) <-> triglyceride (1-16:0, 2-16:1, 3-16:1) + 1-acylglycerophosphocholine (16:1) | cytoplasm | - | LRO1 [YNR008W] | -
r_2950: PC (1-18:0, 2-16:1) diacylglycerol (1-16:0, 2-16:1) acyltransferase, ER membrane | diglyceride (1-16:0, 2-16:1) + phosphatidylcholine (1-18:0, 2-16:1) <-> triglyceride (1-16:0, 2-16:1, 3-16:1) + 1-acylglycerophosphocholine (18:0) | cytoplasm | - | LRO1 [YNR008W] | -
r_2951: PC (1-18:1, 2-16:1) diacylglycerol (1-16:0, 2-16:1) acyltransferase, ER membrane | diglyceride (1-16:0, 2-16:1) + phosphatidylcholine (1-18:1, 2-16:1) <-> triglyceride (1-16:0, 2-16:1, 3-16:1) + 1-acylglycerophosphocholine (18:1) | cytoplasm | - | LRO1 [YNR008W] | -
r_2955: PC (1-18:1, 2-18:1) diacylglycerol (1-16:0, 2-16:1) acyltransferase, ER membrane | diglyceride (1-16:0, 2-16:1) + phosphatidylcholine (1-18:1, 2-18:1) <-> triglyceride (1-16:0, 2-16:1, 3-18:1) + 1-acylglycerophosphocholine (18:1) | cytoplasm | - | LRO1 [YNR008W] | -
r_2888: PE (1-16:0, 2-18:1) diacylglycerol (1-16:0, 2-16:1) acyltransferase, ER membrane | diglyceride (1-16:0, 2-16:1) + phosphatidylethanolamine (1-16:0, 2-18:1) <-> triglyceride (1-16:0, 2-16:1, 3-18:1) + 1-acylglycerophosphoethanolamine (16:0) | cytoplasm | - | LRO1 [YNR008W] | -
r_2889: PE (1-16:1, 2-18:1) diacylglycerol (1-16:0, 2-16:1) acyltransferase, ER membrane | diglyceride (1-16:0, 2-16:1) + phosphatidylethanolamine (1-16:1, 2-18:1) <-> triglyceride (1-16:0, 2-16:1, 3-18:1) + 1-acylglycerophosphoethanolamine (16:1) | cytoplasm | - | LRO1 [YNR008W] | -
r_2890: PE (1-18:0, 2-18:1) diacylglycerol (1-16:0, 2-16:1) acyltransferase, ER membrane | diglyceride (1-16:0, 2-16:1) + phosphatidylethanolamine (1-18:0, 2-18:1) <-> triglyceride (1-16:0, 2-16:1, 3-18:1) + 1-acylglycerophosphoethanolamine (18:0) | cytoplasm | - | LRO1 [YNR008W] | -
r_2891: PE (1-18:1, 2-18:1) diacylglycerol (1-16:0, 2-16:1) acyltransferase, ER membrane | diglyceride (1-16:0, 2-16:1) + phosphatidylethanolamine (1-18:1, 2-18:1) <-> triglyceride (1-16:0, 2-16:1, 3-18:1) + 1-acylglycerophosphoethanolamine (18:1) | cytoplasm | - | LRO1 [YNR008W] | -
r_2952: PC (1-16:0, 2-18:1) diacylglycerol (1-16:0, 2-16:1) acyltransferase, ER membrane | diglyceride (1-16:0, 2-16:1) + phosphatidylcholine (1-16:0, 2-18:1) <-> triglyceride (1-16:0, 2-16:1, 3-18:1) + 1-acylglycerophosphocholine (16:0) | cytoplasm | - | LRO1 [YNR008W] | -
r_2953: PC (1-16:1, 2-18:1) diacylglycerol (1-16:0, 2-16:1) acyltransferase, ER membrane | diglyceride (1-16:0, 2-16:1) + phosphatidylcholine (1-16:1, 2-18:1) <-> triglyceride (1-16:0, 2-16:1, 3-18:1) + 1-acylglycerophosphocholine (16:1) | cytoplasm | - | LRO1 [YNR008W] | -
r_2954: PC (1-18:0, 2-18:1) diacylglycerol (1-16:0, 2-16:1) acyltransferase, ER membrane | diglyceride (1-16:0, 2-16:1) + phosphatidylcholine (1-18:0, 2-18:1) <-> triglyceride (1-16:0, 2-16:1, 3-18:1) + 1-acylglycerophosphocholine (18:0) | cytoplasm | - | LRO1 [YNR008W] | -
r_2958: PC (1-18:0, 2-16:1) diacylglycerol (1-16:1, 2-16:1) acyltransferase, ER membrane | diglyceride (1-16:1, 2-16:1) + phosphatidylcholine (1-18:0, 2-16:1) <-> triglyceride (1-16:1, 2-16:1, 3-16:1) + 1-acylglycerophosphocholine (18:0) | cytoplasm | - | LRO1 [YNR008W] | -
r_2892: PE (1-16:0, 2-16:1) diacylglycerol (1-16:1, 2-16:1) acyltransferase, ER membrane | diglyceride (1-16:1, 2-16:1) + phosphatidylethanolamine (1-16:0, 2-16:1) <-> triglyceride (1-16:1, 2-16:1, 3-16:1) + 1-acylglycerophosphoethanolamine (16:0) | cytoplasm | - | LRO1 [YNR008W] | -
r_2893: PE (1-16:1, 2-16:1) diacylglycerol (1-16:1, 2-16:1) acyltransferase, ER membrane | diglyceride (1-16:1, 2-16:1) + phosphatidylethanolamine (1-16:1, 2-16:1) <-> triglyceride (1-16:1, 2-16:1, 3-16:1) + 1-acylglycerophosphoethanolamine (16:1) | cytoplasm | - | LRO1 [YNR008W] | -
r_2894: PE (1-18:0, 2-16:1) diacylglycerol (1-16:1, 2-16:1) acyltransferase, ER membrane | diglyceride (1-16:1, 2-16:1) + phosphatidylethanolamine (1-18:0, 2-16:1) <-> triglyceride (1-16:1, 2-16:1, 3-16:1) + 1-acylglycerophosphoethanolamine (18:0) | cytoplasm | - | LRO1 [YNR008W] | -
r_2895: PE (1-18:1, 2-16:1) diacylglycerol (1-16:1, 2-16:1) acyltransferase, ER membrane | diglyceride (1-16:1, 2-16:1) + phosphatidylethanolamine (1-18:1, 2-16:1) <-> triglyceride (1-16:1, 2-16:1, 3-16:1) + 1-acylglycerophosphoethanolamine (18:1) | cytoplasm | - | LRO1 [YNR008W] | -
r_2956: PC (1-16:0, 2-16:1) diacylglycerol (1-16:1, 2-16:1) acyltransferase, ER membrane | diglyceride (1-16:1, 2-16:1) + phosphatidylcholine (1-16:0, 2-16:1) <-> triglyceride (1-16:1, 2-16:1, 3-16:1) + 1-acylglycerophosphocholine (16:0) | cytoplasm | - | LRO1 [YNR008W] | -
r_2957: PC (1-16:1, 2-16:1) diacylglycerol (1-16:1, 2-16:1) acyltransferase, ER membrane | diglyceride (1-16:1, 2-16:1) + phosphatidylcholine (1-16:1, 2-16:1) <-> triglyceride (1-16:1, 2-16:1, 3-16:1) + 1-acylglycerophosphocholine (16:1) | cytoplasm | - | LRO1 [YNR008W] | -
r_2959: PC (1-18:1, 2-16:1) diacylglycerol (1-16:1, 2-16:1) acyltransferase, ER membrane | diglyceride (1-16:1, 2-16:1) + phosphatidylcholine (1-18:1, 2-16:1) <-> triglyceride (1-16:1, 2-16:1, 3-16:1) + 1-acylglycerophosphocholine (18:1) | cytoplasm | - | LRO1 [YNR008W] | -
r_2963: PC (1-18:1, 2-18:1) diacylglycerol (1-16:1, 2-16:1) acyltransferase, ER membrane | diglyceride (1-16:1, 2-16:1) + phosphatidylcholine (1-18:1, 2-18:1) <-> triglyceride (1-16:1, 2-16:1, 3-18:1) + 1-acylglycerophosphocholine (18:1) | cytoplasm | - | LRO1 [YNR008W] | -
r_2896: PE (1-16:0, 2-18:1) diacylglycerol (1-16:1, 2-16:1) acyltransferase, ER membrane | diglyceride (1-16:1, 2-16:1) + phosphatidylethanolamine (1-16:0, 2-18:1) <-> triglyceride (1-16:1, 2-16:1, 3-18:1) + 1-acylglycerophosphoethanolamine (16:0) | cytoplasm | - | LRO1 [YNR008W] | -
r_2897: PE (1-16:1, 2-18:1) diacylglycerol (1-16:1, 2-16:1) acyltransferase, ER membrane | diglyceride (1-16:1, 2-16:1) + phosphatidylethanolamine (1-16:1, 2-18:1) <-> triglyceride (1-16:1, 2-16:1, 3-18:1) + 1-acylglycerophosphoethanolamine (16:1) | cytoplasm | - | LRO1 [YNR008W] | -
r_2898: PE (1-18:0, 2-18:1) diacylglycerol (1-16:1, 2-16:1) acyltransferase, ER membrane | diglyceride (1-16:1, 2-16:1) + phosphatidylethanolamine (1-18:0, 2-18:1) <-> triglyceride (1-16:1, 2-16:1, 3-18:1) + 1-acylglycerophosphoethanolamine (18:0) | cytoplasm | - | LRO1 [YNR008W] | -
r_2899: PE (1-18:1, 2-18:1) diacylglycerol (1-16:1, 2-16:1) acyltransferase, ER membrane | diglyceride (1-16:1, 2-16:1) + phosphatidylethanolamine (1-18:1, 2-18:1) <-> triglyceride (1-16:1, 2-16:1, 3-18:1) + 1-acylglycerophosphoethanolamine (18:1) | cytoplasm | - | LRO1 [YNR008W] | -
r_2960: PC (1-16:0, 2-18:1) diacylglycerol (1-16:1, 2-16:1) acyltransferase, ER membrane | diglyceride (1-16:1, 2-16:1) + phosphatidylcholine (1-16:0, 2-18:1) <-> triglyceride (1-16:1, 2-16:1, 3-18:1) + 1-acylglycerophosphocholine (16:0) | cytoplasm | - | LRO1 [YNR008W] | -
r_2961: PC (1-16:1, 2-18:1) diacylglycerol (1-16:1, 2-16:1) acyltransferase, ER membrane | diglyceride (1-16:1, 2-16:1) + phosphatidylcholine (1-16:1, 2-18:1) <-> triglyceride (1-16:1, 2-16:1, 3-18:1) + 1-acylglycerophosphocholine (16:1) | cytoplasm | - | LRO1 [YNR008W] | -
r_2962: PC (1-18:0, 2-18:1) diacylglycerol (1-16:1, 2-16:1) acyltransferase, ER membrane | diglyceride (1-16:1, 2-16:1) + phosphatidylcholine (1-18:0, 2-18:1) <-> triglyceride (1-16:1, 2-16:1, 3-18:1) + 1-acylglycerophosphocholine (18:0) | cytoplasm | - | LRO1 [YNR008W] | -
r_2966: PC (1-18:0, 2-16:1) diacylglycerol (1-18:0, 2-16:1) acyltransferase, ER membrane | diglyceride (1-18:0, 2-16:1) + phosphatidylcholine (1-18:0, 2-16:1) <-> triglyceride (1-18:0, 2-16:1, 3-16:1) + 1-acylglycerophosphocholine (18:0) | cytoplasm | - | LRO1 [YNR008W] | -
r_2900: PE (1-16:0, 2-16:1) diacylglycerol (1-18:0, 2-16:1) acyltransferase, ER membrane | diglyceride (1-18:0, 2-16:1) + phosphatidylethanolamine (1-16:0, 2-16:1) <-> triglyceride (1-18:0, 2-16:1, 3-16:1) + 1-acylglycerophosphoethanolamine (16:0) | cytoplasm | - | LRO1 [YNR008W] | -
r_2901: PE (1-16:1, 2-16:1) diacylglycerol (1-18:0, 2-16:1) acyltransferase, ER membrane | diglyceride (1-18:0, 2-16:1) + phosphatidylethanolamine (1-16:1, 2-16:1) <-> triglyceride (1-18:0, 2-16:1, 3-16:1) + 1-acylglycerophosphoethanolamine (16:1) | cytoplasm | - | LRO1 [YNR008W] | -
r_2902: PE (1-18:0, 2-16:1) diacylglycerol (1-18:0, 2-16:1) acyltransferase, ER membrane | diglyceride (1-18:0, 2-16:1) + phosphatidylethanolamine (1-18:0, 2-16:1) <-> triglyceride (1-18:0, 2-16:1, 3-16:1) + 1-acylglycerophosphoethanolamine (18:0) | cytoplasm | - | LRO1 [YNR008W] | -
r_2903: PE (1-18:1, 2-16:1) diacylglycerol (1-18:0, 2-16:1) acyltransferase, ER membrane | diglyceride (1-18:0, 2-16:1) + phosphatidylethanolamine (1-18:1, 2-16:1) <-> triglyceride (1-18:0, 2-16:1, 3-16:1) + 1-acylglycerophosphoethanolamine (18:1) | cytoplasm | - | LRO1 [YNR008W] | -
r_2964: PC (1-16:0, 2-16:1) diacylglycerol (1-18:0, 2-16:1) acyltransferase, ER membrane | diglyceride (1-18:0, 2-16:1) + phosphatidylcholine (1-16:0, 2-16:1) <-> triglyceride (1-18:0, 2-16:1, 3-16:1) + 1-acylglycerophosphocholine (16:0) | cytoplasm | - | LRO1 [YNR008W] | -
r_2965: PC (1-16:1, 2-16:1) diacylglycerol (1-18:0, 2-16:1) acyltransferase, ER membrane | diglyceride (1-18:0, 2-16:1) + phosphatidylcholine (1-16:1, 2-16:1) <-> triglyceride (1-18:0, 2-16:1, 3-16:1) + 1-acylglycerophosphocholine (16:1) | cytoplasm | - | LRO1 [YNR008W] | -
r_2967: PC (1-18:1, 2-16:1) diacylglycerol (1-18:0, 2-16:1) acyltransferase, ER membrane | diglyceride (1-18:0, 2-16:1) + phosphatidylcholine (1-18:1, 2-16:1) <-> triglyceride (1-18:0, 2-16:1, 3-16:1) + 1-acylglycerophosphocholine (18:1) | cytoplasm | - | LRO1 [YNR008W] | -
r_2971: PC (1-18:1, 2-18:1) diacylglycerol (1-18:0, 2-16:1) acyltransferase, ER membrane | diglyceride (1-18:0, 2-16:1) + phosphatidylcholine (1-18:1, 2-18:1) <-> triglyceride (1-18:0, 2-16:1, 3-18:1) + 1-acylglycerophosphocholine (18:1) | cytoplasm | - | LRO1 [YNR008W] | -
r_2904: PE (1-16:0, 2-18:1) diacylglycerol (1-18:0, 2-16:1) acyltransferase, ER membrane | diglyceride (1-18:0, 2-16:1) + phosphatidylethanolamine (1-16:0, 2-18:1) <-> triglyceride (1-18:0, 2-16:1, 3-18:1) + 1-acylglycerophosphoethanolamine (16:0) | cytoplasm | - | LRO1 [YNR008W] | -
r_2905: PE (1-16:1, 2-18:1) diacylglycerol (1-18:0, 2-16:1) acyltransferase, ER membrane | diglyceride (1-18:0, 2-16:1) + phosphatidylethanolamine (1-16:1, 2-18:1) <-> triglyceride (1-18:0, 2-16:1, 3-18:1) + 1-acylglycerophosphoethanolamine (16:1) | cytoplasm | - | LRO1 [YNR008W] | -
r_2906: PE (1-18:0, 2-18:1) diacylglycerol (1-18:0, 2-16:1) acyltransferase, ER membrane | diglyceride (1-18:0, 2-16:1) + phosphatidylethanolamine (1-18:0, 2-18:1) <-> triglyceride (1-18:0, 2-16:1, 3-18:1) + 1-acylglycerophosphoethanolamine (18:0) | cytoplasm | - | LRO1 [YNR008W] | -
r_2907: PE (1-18:1, 2-18:1) diacylglycerol (1-18:0, 2-16:1) acyltransferase, ER membrane | diglyceride (1-18:0, 2-16:1) + phosphatidylethanolamine (1-18:1, 2-18:1) <-> triglyceride (1-18:0, 2-16:1, 3-18:1) + 1-acylglycerophosphoethanolamine (18:1) | cytoplasm | - | LRO1 [YNR008W] | -
r_2968: PC (1-16:0, 2-18:1) diacylglycerol (1-18:0, 2-16:1) acyltransferase, ER membrane | diglyceride (1-18:0, 2-16:1) + phosphatidylcholine (1-16:0, 2-18:1) <-> triglyceride (1-18:0, 2-16:1, 3-18:1) + 1-acylglycerophosphocholine (16:0) | cytoplasm | - | LRO1 [YNR008W] | -
r_2969: PC (1-16:1, 2-18:1) diacylglycerol (1-18:0, 2-16:1) acyltransferase, ER membrane | diglyceride (1-18:0, 2-16:1) + phosphatidylcholine (1-16:1, 2-18:1) <-> triglyceride (1-18:0, 2-16:1, 3-18:1) + 1-acylglycerophosphocholine (16:1) | cytoplasm | - | LRO1 [YNR008W] | -
r_2970: PC (1-18:0, 2-18:1) diacylglycerol (1-18:0, 2-16:1) acyltransferase, ER membrane | diglyceride (1-18:0, 2-16:1) + phosphatidylcholine (1-18:0, 2-18:1) <-> triglyceride (1-18:0, 2-16:1, 3-18:1) + 1-acylglycerophosphocholine (18:0) | cytoplasm | - | LRO1 [YNR008W] | -
r_2974: PC (1-18:0, 2-16:1) diacylglycerol (1-18:1, 2-16:1) acyltransferase, ER membrane | diglyceride (1-18:1, 2-16:1) + phosphatidylcholine (1-18:0, 2-16:1) <-> triglyceride (1-18:1, 2-16:1, 3-16:1) + 1-acylglycerophosphocholine (18:0) | cytoplasm | - | LRO1 [YNR008W] | -
r_2908: PE (1-16:0, 2-16:1) diacylglycerol (1-18:1, 2-16:1) acyltransferase, ER membrane | diglyceride (1-18:1, 2-16:1) + phosphatidylethanolamine (1-16:0, 2-16:1) <-> triglyceride (1-18:1, 2-16:1, 3-16:1) + 1-acylglycerophosphoethanolamine (16:0) | cytoplasm | - | LRO1 [YNR008W] | -
r_2909: PE (1-16:1, 2-16:1) diacylglycerol (1-18:1, 2-16:1) acyltransferase, ER membrane | diglyceride (1-18:1, 2-16:1) + phosphatidylethanolamine (1-16:1, 2-16:1) <-> triglyceride (1-18:1, 2-16:1, 3-16:1) + 1-acylglycerophosphoethanolamine (16:1) | cytoplasm | - | LRO1 [YNR008W] | -
r_2910: PE (1-18:0, 2-16:1) diacylglycerol (1-18:1, 2-16:1) acyltransferase, ER membrane | diglyceride (1-18:1, 2-16:1) + phosphatidylethanolamine (1-18:0, 2-16:1) <-> triglyceride (1-18:1, 2-16:1, 3-16:1) + 1-acylglycerophosphoethanolamine (18:0) | cytoplasm | - | LRO1 [YNR008W] | -
r_2911: PE (1-18:1, 2-16:1) diacylglycerol (1-18:1, 2-16:1) acyltransferase, ER membrane | diglyceride (1-18:1, 2-16:1) + phosphatidylethanolamine (1-18:1, 2-16:1) <-> triglyceride (1-18:1, 2-16:1, 3-16:1) + 1-acylglycerophosphoethanolamine (18:1) | cytoplasm | - | LRO1 [YNR008W] | -
r_2972: PC (1-16:0, 2-16:1) diacylglycerol (1-18:1, 2-16:1) acyltransferase, ER membrane | diglyceride (1-18:1, 2-16:1) + phosphatidylcholine (1-16:0, 2-16:1) <-> triglyceride (1-18:1, 2-16:1, 3-16:1) + 1-acylglycerophosphocholine (16:0) | cytoplasm | - | LRO1 [YNR008W] | -
r_2973: PC (1-16:1, 2-16:1) diacylglycerol (1-18:1, 2-16:1) acyltransferase, ER membrane | diglyceride (1-18:1, 2-16:1) + phosphatidylcholine (1-16:1, 2-16:1) <-> triglyceride (1-18:1, 2-16:1, 3-16:1) + 1-acylglycerophosphocholine (16:1) | cytoplasm | - | LRO1 [YNR008W] | -
r_2975: PC (1-18:1, 2-16:1) diacylglycerol (1-18:1, 2-16:1) acyltransferase, ER membrane | diglyceride (1-18:1, 2-16:1) + phosphatidylcholine (1-18:1, 2-16:1) <-> triglyceride (1-18:1, 2-16:1, 3-16:1) + 1-acylglycerophosphocholine (18:1) | cytoplasm | - | LRO1 [YNR008W] | -
r_2979: PC (1-18:1, 2-18:1) diacylglycerol (1-18:1, 2-16:1) acyltransferase, ER membrane | diglyceride (1-18:1, 2-16:1) + phosphatidylcholine (1-18:1, 2-18:1) <-> triglyceride (1-18:1, 2-16:1, 3-18:1) + 1-acylglycerophosphocholine (18:1) | cytoplasm | - | LRO1 [YNR008W] | -
r_2912: PE (1-16:0, 2-18:1) diacylglycerol (1-18:1, 2-16:1) acyltransferase, ER membrane | diglyceride (1-18:1, 2-16:1) + phosphatidylethanolamine (1-16:0, 2-18:1) <-> triglyceride (1-18:1, 2-16:1, 3-18:1) + 1-acylglycerophosphoethanolamine (16:0) | cytoplasm | - | LRO1 [YNR008W] | -
r_2913: PE (1-16:1, 2-18:1) diacylglycerol (1-18:1, 2-16:1) acyltransferase, ER membrane | diglyceride (1-18:1, 2-16:1) + phosphatidylethanolamine (1-16:1, 2-18:1) <-> triglyceride (1-18:1, 2-16:1, 3-18:1) + 1-acylglycerophosphoethanolamine (16:1) | cytoplasm | - | LRO1 [YNR008W] | -
r_2914: PE (1-18:0, 2-18:1) diacylglycerol (1-18:1, 2-16:1) acyltransferase, ER membrane | diglyceride (1-18:1, 2-16:1) + phosphatidylethanolamine (1-18:0, 2-18:1) <-> triglyceride (1-18:1, 2-16:1, 3-18:1) + 1-acylglycerophosphoethanolamine (18:0) | cytoplasm | - | LRO1 [YNR008W] | -
r_2915: PE (1-18:1, 2-18:1) diacylglycerol (1-18:1, 2-16:1) acyltransferase, ER membrane | diglyceride (1-18:1, 2-16:1) + phosphatidylethanolamine (1-18:1, 2-18:1) <-> triglyceride (1-18:1, 2-16:1, 3-18:1) + 1-acylglycerophosphoethanolamine (18:1) | cytoplasm | - | LRO1 [YNR008W] | -
r_2976: PC (1-16:0, 2-18:1) diacylglycerol (1-18:1, 2-16:1) acyltransferase, ER membrane | diglyceride (1-18:1, 2-16:1) + phosphatidylcholine (1-16:0, 2-18:1) <-> triglyceride (1-18:1, 2-16:1, 3-18:1) + 1-acylglycerophosphocholine (16:0) | cytoplasm | - | LRO1 [YNR008W] | -
r_2977: PC (1-16:1, 2-18:1) diacylglycerol (1-18:1, 2-16:1) acyltransferase, ER membrane | diglyceride (1-18:1, 2-16:1) + phosphatidylcholine (1-16:1, 2-18:1) <-> triglyceride (1-18:1, 2-16:1, 3-18:1) + 1-acylglycerophosphocholine (16:1) | cytoplasm | - | LRO1 [YNR008W] | -
r_2978: PC (1-18:0, 2-18:1) diacylglycerol (1-18:1, 2-16:1) acyltransferase, ER membrane | diglyceride (1-18:1, 2-16:1) + phosphatidylcholine (1-18:0, 2-18:1) <-> triglyceride (1-18:1, 2-16:1, 3-18:1) + 1-acylglycerophosphocholine (18:0) | cytoplasm | - | LRO1 [YNR008W] | -
r_2982: PC (1-18:0, 2-16:1) diacylglycerol (1-16:0, 2-18:1) acyltransferase, ER membrane | diglyceride (1-16:0, 2-18:1) + phosphatidylcholine (1-18:0, 2-16:1) <-> triglyceride (1-16:0, 2-18:1, 3-16:1) + 1-acylglycerophosphocholine (18:0) | cytoplasm | - | LRO1 [YNR008W] | -
r_2916: PE (1-16:0, 2-16:1) diacylglycerol (1-16:0, 2-18:1) acyltransferase, ER membrane | diglyceride (1-16:0, 2-18:1) + phosphatidylethanolamine (1-16:0, 2-16:1) <-> triglyceride (1-16:0, 2-18:1, 3-16:1) + 1-acylglycerophosphoethanolamine (16:0) | cytoplasm | - | LRO1 [YNR008W] | -
r_2917: PE (1-16:1, 2-16:1) diacylglycerol (1-16:0, 2-18:1) acyltransferase, ER membrane | diglyceride (1-16:0, 2-18:1) + phosphatidylethanolamine (1-16:1, 2-16:1) <-> triglyceride (1-16:0, 2-18:1, 3-16:1) + 1-acylglycerophosphoethanolamine (16:1) | cytoplasm | - | LRO1 [YNR008W] | -
r_2918: PE (1-18:0, 2-16:1) diacylglycerol (1-16:0, 2-18:1) acyltransferase, ER membrane | diglyceride (1-16:0, 2-18:1) + phosphatidylethanolamine (1-18:0, 2-16:1) <-> triglyceride (1-16:0, 2-18:1, 3-16:1) + 1-acylglycerophosphoethanolamine (18:0) | cytoplasm | - | LRO1 [YNR008W] | -
r_2919: PE (1-18:1, 2-16:1) diacylglycerol (1-16:0, 2-18:1) acyltransferase, ER membrane | diglyceride (1-16:0, 2-18:1) + phosphatidylethanolamine (1-18:1, 2-16:1) <-> triglyceride (1-16:0, 2-18:1, 3-16:1) + 1-acylglycerophosphoethanolamine (18:1) | cytoplasm | - | LRO1 [YNR008W] | -
r_2980: PC (1-16:0, 2-16:1) diacylglycerol (1-16:0, 2-18:1) acyltransferase, ER membrane | diglyceride (1-16:0, 2-18:1) + phosphatidylcholine (1-16:0, 2-16:1) <-> triglyceride (1-16:0, 2-18:1, 3-16:1) + 1-acylglycerophosphocholine (16:0) | cytoplasm | - | LRO1 [YNR008W] | -
r_2981: PC (1-16:1, 2-16:1) diacylglycerol (1-16:0, 2-18:1) acyltransferase, ER membrane | diglyceride (1-16:0, 2-18:1) + phosphatidylcholine (1-16:1, 2-16:1) <-> triglyceride (1-16:0, 2-18:1, 3-16:1) + 1-acylglycerophosphocholine (16:1) | cytoplasm | - | LRO1 [YNR008W] | -
r_2983: PC (1-18:1, 2-16:1) diacylglycerol (1-16:0, 2-18:1) acyltransferase, ER membrane | diglyceride (1-16:0, 2-18:1) + phosphatidylcholine (1-18:1, 2-16:1) <-> triglyceride (1-16:0, 2-18:1, 3-16:1) + 1-acylglycerophosphocholine (18:1) | cytoplasm | - | LRO1 [YNR008W] | -
r_2987: PC (1-18:1, 2-18:1) diacylglycerol (1-16:0, 2-18:1) acyltransferase, ER membrane | diglyceride (1-16:0, 2-18:1) + phosphatidylcholine (1-18:1, 2-18:1) <-> triglyceride (1-16:0, 2-18:1, 3-18:1) + 1-acylglycerophosphocholine (18:1) | cytoplasm | - | LRO1 [YNR008W] | -
r_2920: PE (1-16:0, 2-18:1) diacylglycerol (1-16:0, 2-18:1) acyltransferase, ER membrane | diglyceride (1-16:0, 2-18:1) + phosphatidylethanolamine (1-16:0, 2-18:1) <-> triglyceride (1-16:0, 2-18:1, 3-18:1) + 1-acylglycerophosphoethanolamine (16:0) | cytoplasm | - | LRO1 [YNR008W] | -
r_2921: PE (1-16:1, 2-18:1) diacylglycerol (1-16:0, 2-18:1) acyltransferase, ER membrane | diglyceride (1-16:0, 2-18:1) + phosphatidylethanolamine (1-16:1, 2-18:1) <-> triglyceride (1-16:0, 2-18:1, 3-18:1) + 1-acylglycerophosphoethanolamine (16:1) | cytoplasm | - | LRO1 [YNR008W] | -
r_2922: PE (1-18:0, 2-18:1) diacylglycerol (1-16:0, 2-18:1) acyltransferase, ER membrane | diglyceride (1-16:0, 2-18:1) + phosphatidylethanolamine (1-18:0, 2-18:1) <-> triglyceride (1-16:0, 2-18:1, 3-18:1) + 1-acylglycerophosphoethanolamine (18:0) | cytoplasm | - | LRO1 [YNR008W] | -
r_2923: PE (1-18:1, 2-18:1) diacylglycerol (1-16:0, 2-18:1) acyltransferase, ER membrane | diglyceride (1-16:0, 2-18:1) + phosphatidylethanolamine (1-18:1, 2-18:1) <-> triglyceride (1-16:0, 2-18:1, 3-18:1) + 1-acylglycerophosphoethanolamine (18:1) | cytoplasm | - | LRO1 [YNR008W] | -
r_2984: PC (1-16:0, 2-18:1) diacylglycerol (1-16:0, 2-18:1) acyltransferase, ER membrane | diglyceride (1-16:0, 2-18:1) + phosphatidylcholine (1-16:0, 2-18:1) <-> triglyceride (1-16:0, 2-18:1, 3-18:1) + 1-acylglycerophosphocholine (16:0) | cytoplasm | - | LRO1 [YNR008W] | -
r_2985: PC (1-16:1, 2-18:1) diacylglycerol (1-16:0, 2-18:1) acyltransferase, ER membrane | diglyceride (1-16:0, 2-18:1) + phosphatidylcholine (1-16:1, 2-18:1) <-> triglyceride (1-16:0, 2-18:1, 3-18:1) + 1-acylglycerophosphocholine (16:1) | cytoplasm | - | LRO1 [YNR008W] | -
r_2986: PC (1-18:0, 2-18:1) diacylglycerol (1-16:0, 2-18:1) acyltransferase, ER membrane | diglyceride (1-16:0, 2-18:1) + phosphatidylcholine (1-18:0, 2-18:1) <-> triglyceride (1-16:0, 2-18:1, 3-18:1) + 1-acylglycerophosphocholine (18:0) | cytoplasm | - | LRO1 [YNR008W] | -
r_2990: PC (1-18:0, 2-16:1) diacylglycerol (1-16:1, 2-18:1) acyltransferase, ER membrane | diglyceride (1-16:1, 2-18:1) + phosphatidylcholine (1-18:0, 2-16:1) <-> triglyceride (1-16:1, 2-18:1, 3-16:1) + 1-acylglycerophosphocholine (18:0) | cytoplasm | - | LRO1 [YNR008W] | -
r_2924: PE (1-16:0, 2-16:1) diacylglycerol (1-16:1, 2-18:1) acyltransferase, ER membrane | diglyceride (1-16:1, 2-18:1) + phosphatidylethanolamine (1-16:0, 2-16:1) <-> triglyceride (1-16:1, 2-18:1, 3-16:1) + 1-acylglycerophosphoethanolamine (16:0) | cytoplasm | - | LRO1 [YNR008W] | -
r_2925: PE (1-16:1, 2-16:1) diacylglycerol (1-16:1, 2-18:1) acyltransferase, ER membrane | diglyceride (1-16:1, 2-18:1) + phosphatidylethanolamine (1-16:1, 2-16:1) <-> triglyceride (1-16:1, 2-18:1, 3-16:1) + 1-acylglycerophosphoethanolamine (16:1) | cytoplasm | - | LRO1 [YNR008W] | -
r_2926: PE (1-18:0, 2-16:1) diacylglycerol (1-16:1, 2-18:1) acyltransferase, ER membrane | diglyceride (1-16:1, 2-18:1) + phosphatidylethanolamine (1-18:0, 2-16:1) <-> triglyceride (1-16:1, 2-18:1, 3-16:1) + 1-acylglycerophosphoethanolamine (18:0) | cytoplasm | - | LRO1 [YNR008W] | -
r_2927: PE (1-18:1, 2-16:1) diacylglycerol (1-16:1, 2-18:1) acyltransferase, ER membrane | diglyceride (1-16:1, 2-18:1) + phosphatidylethanolamine (1-18:1, 2-16:1) <-> triglyceride (1-16:1, 2-18:1, 3-16:1) + 1-acylglycerophosphoethanolamine (18:1) | cytoplasm | - | LRO1 [YNR008W] | -
r_2988: PC (1-16:0, 2-16:1) diacylglycerol (1-16:1, 2-18:1) acyltransferase, ER membrane | diglyceride (1-16:1, 2-18:1) + phosphatidylcholine (1-16:0, 2-16:1) <-> triglyceride (1-16:1, 2-18:1, 3-16:1) + 1-acylglycerophosphocholine (16:0) | cytoplasm | - | LRO1 [YNR008W] | -
r_2989: PC (1-16:1, 2-16:1) diacylglycerol (1-16:1, 2-18:1) acyltransferase, ER membrane | diglyceride (1-16:1, 2-18:1) + phosphatidylcholine (1-16:1, 2-16:1) <-> triglyceride (1-16:1, 2-18:1, 3-16:1) + 1-acylglycerophosphocholine (16:1) | cytoplasm | - | LRO1 [YNR008W] | -
r_2991: PC (1-18:1, 2-16:1) diacylglycerol (1-16:1, 2-18:1) acyltransferase, ER membrane | diglyceride (1-16:1, 2-18:1) + phosphatidylcholine (1-18:1, 2-16:1) <-> triglyceride (1-16:1, 2-18:1, 3-16:1) + 1-acylglycerophosphocholine (18:1) | cytoplasm | - | LRO1 [YNR008W] | -
r_2995: PC (1-18:1, 2-18:1) diacylglycerol (1-16:1, 2-18:1) acyltransferase, ER membrane | diglyceride (1-16:1, 2-18:1) + phosphatidylcholine (1-18:1, 2-18:1) <-> triglyceride (1-16:1, 2-18:1, 3-18:1) + 1-acylglycerophosphocholine (18:1) | cytoplasm | - | LRO1 [YNR008W] | -
r_2928: PE (1-16:0, 2-18:1) diacylglycerol (1-16:1, 2-18:1) acyltransferase, ER membrane | diglyceride (1-16:1, 2-18:1) + phosphatidylethanolamine (1-16:0, 2-18:1) <-> triglyceride (1-16:1, 2-18:1, 3-18:1) + 1-acylglycerophosphoethanolamine (16:0) | cytoplasm | - | LRO1 [YNR008W] | -
r_2929: PE (1-16:1, 2-18:1) diacylglycerol (1-16:1, 2-18:1) acyltransferase, ER membrane | diglyceride (1-16:1, 2-18:1) + phosphatidylethanolamine (1-16:1, 2-18:1) <-> triglyceride (1-16:1, 2-18:1, 3-18:1) + 1-acylglycerophosphoethanolamine (16:1) | cytoplasm | - | LRO1 [YNR008W] | -
r_2930: PE (1-18:0, 2-18:1) diacylglycerol (1-16:1, 2-18:1) acyltransferase, ER membrane | diglyceride (1-16:1, 2-18:1) + phosphatidylethanolamine (1-18:0, 2-18:1) <-> triglyceride (1-16:1, 2-18:1, 3-18:1) + 1-acylglycerophosphoethanolamine (18:0) | cytoplasm | - | LRO1 [YNR008W] | -
r_2931: PE (1-18:1, 2-18:1) diacylglycerol (1-16:1, 2-18:1) acyltransferase, ER membrane | diglyceride (1-16:1, 2-18:1) + phosphatidylethanolamine (1-18:1, 2-18:1) <-> triglyceride (1-16:1, 2-18:1, 3-18:1) + 1-acylglycerophosphoethanolamine (18:1) | cytoplasm | - | LRO1 [YNR008W] | -
r_2992: PC (1-16:0, 2-18:1) diacylglycerol (1-16:1, 2-18:1) acyltransferase, ER membrane | diglyceride (1-16:1, 2-18:1) + phosphatidylcholine (1-16:0, 2-18:1) <-> triglyceride (1-16:1, 2-18:1, 3-18:1) + 1-acylglycerophosphocholine (16:0) | cytoplasm | - | LRO1 [YNR008W] | -
r_2993: PC (1-16:1, 2-18:1) diacylglycerol (1-16:1, 2-18:1) acyltransferase, ER membrane | diglyceride (1-16:1, 2-18:1) + phosphatidylcholine (1-16:1, 2-18:1) <-> triglyceride (1-16:1, 2-18:1, 3-18:1) + 1-acylglycerophosphocholine (16:1) | cytoplasm | - | LRO1 [YNR008W] | -
r_2994: PC (1-18:0, 2-18:1) diacylglycerol (1-16:1, 2-18:1) acyltransferase, ER membrane | diglyceride (1-16:1, 2-18:1) + phosphatidylcholine (1-18:0, 2-18:1) <-> triglyceride (1-16:1, 2-18:1, 3-18:1) + 1-acylglycerophosphocholine (18:0) | cytoplasm | - | LRO1 [YNR008W] | -
r_2998: PC (1-18:0, 2-16:1) diacylglycerol (1-18:0, 2-18:1) acyltransferase, ER membrane | diglyceride (1-18:0, 2-18:1) + phosphatidylcholine (1-18:0, 2-16:1) <-> triglyceride (1-18:0, 2-18:1, 3-16:1) + 1-acylglycerophosphocholine (18:0) | cytoplasm | - | LRO1 [YNR008W] | -
r_2932: PE (1-16:0, 2-16:1) diacylglycerol (1-18:0, 2-18:1) acyltransferase, ER membrane | diglyceride (1-18:0, 2-18:1) + phosphatidylethanolamine (1-16:0, 2-16:1) <-> triglyceride (1-18:0, 2-18:1, 3-16:1) + 1-acylglycerophosphoethanolamine (16:0) | cytoplasm | - | LRO1 [YNR008W] | -
r_2933: PE (1-16:1, 2-16:1) diacylglycerol (1-18:0, 2-18:1) acyltransferase, ER membrane | diglyceride (1-18:0, 2-18:1) + phosphatidylethanolamine (1-16:1, 2-16:1) <-> triglyceride (1-18:0, 2-18:1, 3-16:1) + 1-acylglycerophosphoethanolamine (16:1) | cytoplasm | - | LRO1 [YNR008W] | -
r_2934: PE (1-18:0, 2-16:1) diacylglycerol (1-18:0, 2-18:1) acyltransferase, ER membrane | diglyceride (1-18:0, 2-18:1) + phosphatidylethanolamine (1-18:0, 2-16:1) <-> triglyceride (1-18:0, 2-18:1, 3-16:1) + 1-acylglycerophosphoethanolamine (18:0) | cytoplasm | - | LRO1 [YNR008W] | -
r_2935: PE (1-18:1, 2-16:1) diacylglycerol (1-18:0, 2-18:1) acyltransferase, ER membrane | diglyceride (1-18:0, 2-18:1) + phosphatidylethanolamine (1-18:1, 2-16:1) <-> triglyceride (1-18:0, 2-18:1, 3-16:1) + 1-acylglycerophosphoethanolamine (18:1) | cytoplasm | - | LRO1 [YNR008W] | -
r_2996: PC (1-16:0, 2-16:1) diacylglycerol (1-18:0, 2-18:1) acyltransferase, ER membrane | diglyceride (1-18:0, 2-18:1) + phosphatidylcholine (1-16:0, 2-16:1) <-> triglyceride (1-18:0, 2-18:1, 3-16:1) + 1-acylglycerophosphocholine (16:0) | cytoplasm | - | LRO1 [YNR008W] | -
r_2997: PC (1-16:1, 2-16:1) diacylglycerol (1-18:0, 2-18:1) acyltransferase, ER membrane | diglyceride (1-18:0, 2-18:1) + phosphatidylcholine (1-16:1, 2-16:1) <-> triglyceride (1-18:0, 2-18:1, 3-16:1) + 1-acylglycerophosphocholine (16:1) | cytoplasm | - | LRO1 [YNR008W] | -
r_2999: PC (1-18:1, 2-16:1) diacylglycerol (1-18:0, 2-18:1) acyltransferase, ER membrane | diglyceride (1-18:0, 2-18:1) + phosphatidylcholine (1-18:1, 2-16:1) <-> triglyceride (1-18:0, 2-18:1, 3-16:1) + 1-acylglycerophosphocholine (18:1) | cytoplasm | - | LRO1 [YNR008W] | -
r_3003: PC (1-18:1, 2-18:1) diacylglycerol (1-18:0, 2-18:1) acyltransferase, ER membrane | diglyceride (1-18:0, 2-18:1) + phosphatidylcholine (1-18:1, 2-18:1) <-> triglyceride (1-18:0, 2-18:1, 3-18:1) + 1-acylglycerophosphocholine (18:1) | cytoplasm | - | LRO1 [YNR008W] | -
r_2936: PE (1-16:0, 2-18:1) diacylglycerol (1-18:0, 2-18:1) acyltransferase, ER membrane | diglyceride (1-18:0, 2-18:1) + phosphatidylethanolamine (1-16:0, 2-18:1) <-> triglyceride (1-18:0, 2-18:1, 3-18:1) + 1-acylglycerophosphoethanolamine (16:0) | cytoplasm | - | LRO1 [YNR008W] | -
r_2937: PE (1-16:1, 2-18:1) diacylglycerol (1-18:0, 2-18:1) acyltransferase, ER membrane | diglyceride (1-18:0, 2-18:1) + phosphatidylethanolamine (1-16:1, 2-18:1) <-> triglyceride (1-18:0, 2-18:1, 3-18:1) + 1-acylglycerophosphoethanolamine (16:1) | cytoplasm | - | LRO1 [YNR008W] | -
r_2938: PE (1-18:0, 2-18:1) diacylglycerol (1-18:0, 2-18:1) acyltransferase, ER membrane | diglyceride (1-18:0, 2-18:1) + phosphatidylethanolamine (1-18:0, 2-18:1) <-> triglyceride (1-18:0, 2-18:1, 3-18:1) + 1-acylglycerophosphoethanolamine (18:0) | cytoplasm | - | LRO1 [YNR008W] | -
r_2939: PE (1-18:1, 2-18:1) diacylglycerol (1-18:0, 2-18:1) acyltransferase, ER membrane | diglyceride (1-18:0, 2-18:1) + phosphatidylethanolamine (1-18:1, 2-18:1) <-> triglyceride (1-18:0, 2-18:1, 3-18:1) + 1-acylglycerophosphoethanolamine (18:1) | cytoplasm | - | LRO1 [YNR008W] | -
r_3000: PC (1-16:0, 2-18:1) diacylglycerol (1-18:0, 2-18:1) acyltransferase, ER membrane | diglyceride (1-18:0, 2-18:1) + phosphatidylcholine (1-16:0, 2-18:1) <-> triglyceride (1-18:0, 2-18:1, 3-18:1) + 1-acylglycerophosphocholine (16:0) | cytoplasm | - | LRO1 [YNR008W] | -
r_3001: PC (1-16:1, 2-18:1) diacylglycerol (1-18:0, 2-18:1) acyltransferase, ER membrane | diglyceride (1-18:0, 2-18:1) + phosphatidylcholine (1-16:1, 2-18:1) <-> triglyceride (1-18:0, 2-18:1, 3-18:1) + 1-acylglycerophosphocholine (16:1) | cytoplasm | - | LRO1 [YNR008W] | -
r_3002: PC (1-18:0, 2-18:1) diacylglycerol (1-18:0, 2-18:1) acyltransferase, ER membrane | diglyceride (1-18:0, 2-18:1) + phosphatidylcholine (1-18:0, 2-18:1) <-> triglyceride (1-18:0, 2-18:1, 3-18:1) + 1-acylglycerophosphocholine (18:0) | cytoplasm | - | LRO1 [YNR008W] | -
r_3006: PC (1-18:0, 2-16:1) diacylglycerol (1-18:1, 2-18:1) acyltransferase, ER membrane | diglyceride (1-18:1, 2-18:1) + phosphatidylcholine (1-18:0, 2-16:1) <-> triglyceride (1-18:1, 2-18:1, 3-16:1) + 1-acylglycerophosphocholine (18:0) | cytoplasm | - | LRO1 [YNR008W] | -
r_2940: PE (1-16:0, 2-16:1) diacylglycerol (1-18:1, 2-18:1) acyltransferase, ER membrane | diglyceride (1-18:1, 2-18:1) + phosphatidylethanolamine (1-16:0, 2-16:1) <-> triglyceride (1-18:1, 2-18:1, 3-16:1) + 1-acylglycerophosphoethanolamine (16:0) | cytoplasm | - | LRO1 [YNR008W] | -
r_2941: PE (1-16:1, 2-16:1) diacylglycerol (1-18:1, 2-18:1) acyltransferase, ER membrane | diglyceride (1-18:1, 2-18:1) + phosphatidylethanolamine (1-16:1, 2-16:1) <-> triglyceride (1-18:1, 2-18:1, 3-16:1) + 1-acylglycerophosphoethanolamine (16:1) | cytoplasm | - | LRO1 [YNR008W] | -
r_2942: PE (1-18:0, 2-16:1) diacylglycerol (1-18:1, 2-18:1) acyltransferase, ER membrane | diglyceride (1-18:1, 2-18:1) + phosphatidylethanolamine (1-18:0, 2-16:1) <-> triglyceride (1-18:1, 2-18:1, 3-16:1) + 1-acylglycerophosphoethanolamine (18:0) | cytoplasm | - | LRO1 [YNR008W] | -
r_2943: PE (1-18:1, 2-16:1) diacylglycerol (1-18:1, 2-18:1) acyltransferase, ER membrane | diglyceride (1-18:1, 2-18:1) + phosphatidylethanolamine (1-18:1, 2-16:1) <-> triglyceride (1-18:1, 2-18:1, 3-16:1) + 1-acylglycerophosphoethanolamine (18:1) | cytoplasm | - | LRO1 [YNR008W] | -
r_3004: PC (1-16:0, 2-16:1) diacylglycerol (1-18:1, 2-18:1) acyltransferase, ER membrane | diglyceride (1-18:1, 2-18:1) + phosphatidylcholine (1-16:0, 2-16:1) <-> triglyceride (1-18:1, 2-18:1, 3-16:1) + 1-acylglycerophosphocholine (16:0) | cytoplasm | - | LRO1 [YNR008W] | -
r_3005: PC (1-16:1, 2-16:1) diacylglycerol (1-18:1, 2-18:1) acyltransferase, ER membrane | diglyceride (1-18:1, 2-18:1) + phosphatidylcholine (1-16:1, 2-16:1) <-> triglyceride (1-18:1, 2-18:1, 3-16:1) + 1-acylglycerophosphocholine (16:1) | cytoplasm | - | LRO1 [YNR008W] | -
r_3007: PC (1-18:1, 2-16:1) diacylglycerol (1-18:1, 2-18:1) acyltransferase, ER membrane | diglyceride (1-18:1, 2-18:1) + phosphatidylcholine (1-18:1, 2-16:1) <-> triglyceride (1-18:1, 2-18:1, 3-16:1) + 1-acylglycerophosphocholine (18:1) | cytoplasm | - | LRO1 [YNR008W] | -
r_3011: PC (1-18:1, 2-18:1) diacylglycerol (1-18:1, 2-18:1) acyltransferase, ER membrane | diglyceride (1-18:1, 2-18:1) + phosphatidylcholine (1-18:1, 2-18:1) <-> triglyceride (1-18:1, 2-18:1, 3-18:1) + 1-acylglycerophosphocholine (18:1) | cytoplasm | - | LRO1 [YNR008W] | -
r_2944: PE (1-16:0, 2-18:1) diacylglycerol (1-18:1, 2-18:1) acyltransferase, ER membrane | diglyceride (1-18:1, 2-18:1) + phosphatidylethanolamine (1-16:0, 2-18:1) <-> triglyceride (1-18:1, 2-18:1, 3-18:1) + 1-acylglycerophosphoethanolamine (16:0) | cytoplasm | - | LRO1 [YNR008W] | -
r_2945: PE (1-16:1, 2-18:1) diacylglycerol (1-18:1, 2-18:1) acyltransferase, ER membrane | diglyceride (1-18:1, 2-18:1) + phosphatidylethanolamine (1-16:1, 2-18:1) <-> triglyceride (1-18:1, 2-18:1, 3-18:1) + 1-acylglycerophosphoethanolamine (16:1) | cytoplasm | - | LRO1 [YNR008W] | -